A KEGG organism pathway
Organism: Vibrio cholerae O1 El Tor FJ147 (Prokaryotes > Bacteria > other Gammaproteobacteria > Vibrio)
The steps and any description are KEGG's general ones. This genome's genes are matched to them by orthology.

Reactions:
- 1D-myo-Inositol 3-phosphate => myo-Inositol. 1D-myo-Inositol 3-phosphate + H2O <=> myo-Inositol + Orthophosphate (R01187, EC 3.1.3.25). Catalysed by myo-inositol-1(or 4)-monophosphatase: IR04_09120.
- Inositol 1-phosphate => myo-Inositol. Inositol 1-phosphate + H2O <=> myo-Inositol + Orthophosphate (R01185, EC 3.1.3.25). Catalysed by myo-inositol-1(or 4)-monophosphatase: IR04_09120.
- Glycerone phosphate => D-Glyceraldehyde 3-phosphate. D-Glyceraldehyde 3-phosphate <=> Glycerone phosphate (R01015, EC 5.3.1.1). Catalysed by triosephosphate isomerase (TIM): IR04_18405.
- myo-Inositol 4-phosphate => myo-Inositol. myo-Inositol 4-phosphate + H2O <=> myo-Inositol + Orthophosphate (R01186, EC 3.1.3.25). Catalysed by myo-inositol-1(or 4)-monophosphatase: IR04_09120.

The pathway described above: Inositol phosphate metabolism - Vibrio cholerae O1 El Tor FJ147
KEGG pathway vcf00562
Class: Metabolism > Carbohydrate metabolism
